Reactions with no subsystem in an organism or community that the file does not name (part 78 of 107)
Subsystem of modelKMX_EST (edkerk/pcSecYeastSpecies), a genome-scale metabolic model of an organism or community that the file does not name. It holds 17129 reactions and 738 genes.

reaction | equation | compartment | EC | gene rule | PMID
r_KLMA_40110_peptide_translation | 1007 ATP + 2014 H2O + 1007 GTP + 37 Val-tRNA(Val) + 23 Ile-tRNA(Ile) + 48 Leu-tRNA(Leu) + 3 Trp-tRNA(Trp) + 12 Met-tRNA(Met) + 5 Cys-tRNA(Cys) + 11 His-tRNA(His) + 16 Tyr-tRNA(Tyr) + 48 Ala-tRNA(Ala) + 24 Asn-tRNA(Asn) + 25 Gln-tRNA(Gln) + 24 Gly-tRNA(Gly) + 38 Lys-tRNA(Lys) + 23 Phe-tRNA(Phe) + 25 Pro-tRNA(Pro) + 37 Ser-tRNA(Ser) + 28 Thr-tRNA(Thr) + 27 Asp-tRNA(Asp) + 18 s_0428 + 31 s_0748 -> 2014 H+ + 1007 ADP + 2014 phosphate + 1007 GDP + 37 tRNA(Val), cytoplasmic + 23 tRNA(Ile), cytoplasmic + 48 tRNA(Leu), cytoplasmic + 3 tRNA(Trp), cytoplasmic + 12 tRNA(Met), cytoplasmic + 5 tRNA(Cys), cytoplasmic + 11 tRNA(His), cytoplasmic + 16 tRNA(Tyr), cytoplasmic + 48 tRNA(Ala), cytoplasmic + 24 tRNA(Asn), cytoplasmic + 25 tRNA(Gln), cytoplasmic + 24 tRNA(Gly), cytoplasmic + 38 tRNA(Lys), cytoplasmic + 23 tRNA(Phe), cytoplasmic + 25 tRNA(Pro), cytoplasmic + 37 tRNA(Ser), cytoplasmic + 28 tRNA(Thr), cytoplasmic + 27 tRNA(Asp), cytoplasmic + KLMA 40110 peptide + 18 s_1583 + 31 s_1591 | cytoplasm | - | - | -
r_KLMA_40111_peptide_translation | 771 ATP + 1542 H2O + 771 GTP + 24 Val-tRNA(Val) + 28 Ile-tRNA(Ile) + 39 Leu-tRNA(Leu) + 8 Trp-tRNA(Trp) + 8 Met-tRNA(Met) + 2 Cys-tRNA(Cys) + 22 His-tRNA(His) + 26 Tyr-tRNA(Tyr) + 21 Ala-tRNA(Ala) + 17 Asn-tRNA(Asn) + 8 Gln-tRNA(Gln) + 14 Gly-tRNA(Gly) + 27 Lys-tRNA(Lys) + 29 Phe-tRNA(Phe) + 18 Pro-tRNA(Pro) + 24 Ser-tRNA(Ser) + 23 Thr-tRNA(Thr) + 16 Asp-tRNA(Asp) + 11 s_0428 + 20 s_0748 -> 1542 H+ + 771 ADP + 1542 phosphate + 771 GDP + 24 tRNA(Val), cytoplasmic + 28 tRNA(Ile), cytoplasmic + 39 tRNA(Leu), cytoplasmic + 8 tRNA(Trp), cytoplasmic + 8 tRNA(Met), cytoplasmic + 2 tRNA(Cys), cytoplasmic + 22 tRNA(His), cytoplasmic + 26 tRNA(Tyr), cytoplasmic + 21 tRNA(Ala), cytoplasmic + 17 tRNA(Asn), cytoplasmic + 8 tRNA(Gln), cytoplasmic + 14 tRNA(Gly), cytoplasmic + 27 tRNA(Lys), cytoplasmic + 29 tRNA(Phe), cytoplasmic + 18 tRNA(Pro), cytoplasmic + 24 tRNA(Ser), cytoplasmic + 23 tRNA(Thr), cytoplasmic + 16 tRNA(Asp), cytoplasmic + KLMA 40111 peptide + 11 s_1583 + 20 s_1591 | cytoplasm | - | - | -
r_KLMA_40115_peptide_translation | 649 ATP + 1298 H2O + 649 GTP + 18 Val-tRNA(Val) + 14 Ile-tRNA(Ile) + 28 Leu-tRNA(Leu) + 7 Trp-tRNA(Trp) + 11 Met-tRNA(Met) + 3 Cys-tRNA(Cys) + 12 His-tRNA(His) + 11 Tyr-tRNA(Tyr) + 14 Ala-tRNA(Ala) + 12 Asn-tRNA(Asn) + 10 Gln-tRNA(Gln) + 25 Gly-tRNA(Gly) + 18 Lys-tRNA(Lys) + 15 Phe-tRNA(Phe) + 20 Pro-tRNA(Pro) + 14 Ser-tRNA(Ser) + 23 Thr-tRNA(Thr) + 24 Asp-tRNA(Asp) + 21 s_0428 + 24 s_0748 -> 1298 H+ + 649 ADP + 1298 phosphate + 649 GDP + 18 tRNA(Val), cytoplasmic + 14 tRNA(Ile), cytoplasmic + 28 tRNA(Leu), cytoplasmic + 7 tRNA(Trp), cytoplasmic + 11 tRNA(Met), cytoplasmic + 3 tRNA(Cys), cytoplasmic + 12 tRNA(His), cytoplasmic + 11 tRNA(Tyr), cytoplasmic + 14 tRNA(Ala), cytoplasmic + 12 tRNA(Asn), cytoplasmic + 10 tRNA(Gln), cytoplasmic + 25 tRNA(Gly), cytoplasmic + 18 tRNA(Lys), cytoplasmic + 15 tRNA(Phe), cytoplasmic + 20 tRNA(Pro), cytoplasmic + 14 tRNA(Ser), cytoplasmic + 23 tRNA(Thr), cytoplasmic + 24 tRNA(Asp), cytoplasmic + KLMA 40115 peptide + 21 s_1583 + 24 s_1591 | cytoplasm | - | - | -
r_KLMA_40122_peptide_translation | 1303 ATP + 2606 H2O + 1303 GTP + 37 Val-tRNA(Val) + 37 Ile-tRNA(Ile) + 55 Leu-tRNA(Leu) + 2 Trp-tRNA(Trp) + 25 Met-tRNA(Met) + 8 Cys-tRNA(Cys) + 17 His-tRNA(His) + 20 Tyr-tRNA(Tyr) + 39 Ala-tRNA(Ala) + 27 Asn-tRNA(Asn) + 24 Gln-tRNA(Gln) + 34 Gly-tRNA(Gly) + 54 Lys-tRNA(Lys) + 34 Phe-tRNA(Phe) + 36 Pro-tRNA(Pro) + 30 Ser-tRNA(Ser) + 36 Thr-tRNA(Thr) + 39 Asp-tRNA(Asp) + 37 s_0428 + 60 s_0748 -> 2606 H+ + 1303 ADP + 2606 phosphate + 1303 GDP + 37 tRNA(Val), cytoplasmic + 37 tRNA(Ile), cytoplasmic + 55 tRNA(Leu), cytoplasmic + 2 tRNA(Trp), cytoplasmic + 25 tRNA(Met), cytoplasmic + 8 tRNA(Cys), cytoplasmic + 17 tRNA(His), cytoplasmic + 20 tRNA(Tyr), cytoplasmic + 39 tRNA(Ala), cytoplasmic + 27 tRNA(Asn), cytoplasmic + 24 tRNA(Gln), cytoplasmic + 34 tRNA(Gly), cytoplasmic + 54 tRNA(Lys), cytoplasmic + 34 tRNA(Phe), cytoplasmic + 36 tRNA(Pro), cytoplasmic + 30 tRNA(Ser), cytoplasmic + 36 tRNA(Thr), cytoplasmic + 39 tRNA(Asp), cytoplasmic + KLMA 40122 peptide + 37 s_1583 + 60 s_1591 | cytoplasm | - | - | -
r_KLMA_40123_peptide_translation | 1243 ATP + 2486 H2O + 1243 GTP + 47 Val-tRNA(Val) + 52 Ile-tRNA(Ile) + 62 Leu-tRNA(Leu) + 12 Trp-tRNA(Trp) + 13 Met-tRNA(Met) + 9 Cys-tRNA(Cys) + 12 His-tRNA(His) + 30 Tyr-tRNA(Tyr) + 48 Ala-tRNA(Ala) + 25 Asn-tRNA(Asn) + 14 Gln-tRNA(Gln) + 53 Gly-tRNA(Gly) + 32 Lys-tRNA(Lys) + 37 Phe-tRNA(Phe) + 23 Pro-tRNA(Pro) + 43 Ser-tRNA(Ser) + 27 Thr-tRNA(Thr) + 27 Asp-tRNA(Asp) + 25 s_0428 + 30 s_0748 -> 2486 H+ + 1243 ADP + 2486 phosphate + 1243 GDP + 47 tRNA(Val), cytoplasmic + 52 tRNA(Ile), cytoplasmic + 62 tRNA(Leu), cytoplasmic + 12 tRNA(Trp), cytoplasmic + 13 tRNA(Met), cytoplasmic + 9 tRNA(Cys), cytoplasmic + 12 tRNA(His), cytoplasmic + 30 tRNA(Tyr), cytoplasmic + 48 tRNA(Ala), cytoplasmic + 25 tRNA(Asn), cytoplasmic + 14 tRNA(Gln), cytoplasmic + 53 tRNA(Gly), cytoplasmic + 32 tRNA(Lys), cytoplasmic + 37 tRNA(Phe), cytoplasmic + 23 tRNA(Pro), cytoplasmic + 43 tRNA(Ser), cytoplasmic + 27 tRNA(Thr), cytoplasmic + 27 tRNA(Asp), cytoplasmic + KLMA 40123 peptide + 25 s_1583 + 30 s_1591 | cytoplasm | - | - | -
r_KLMA_40124_peptide_translation | 709 ATP + 1418 H2O + 709 GTP + 20 Val-tRNA(Val) + 18 Ile-tRNA(Ile) + 25 Leu-tRNA(Leu) + 4 Trp-tRNA(Trp) + 10 Met-tRNA(Met) + 7 Cys-tRNA(Cys) + 11 His-tRNA(His) + 10 Tyr-tRNA(Tyr) + 16 Ala-tRNA(Ala) + 20 Asn-tRNA(Asn) + 17 Gln-tRNA(Gln) + 19 Gly-tRNA(Gly) + 22 Lys-tRNA(Lys) + 16 Phe-tRNA(Phe) + 14 Pro-tRNA(Pro) + 24 Ser-tRNA(Ser) + 28 Thr-tRNA(Thr) + 20 Asp-tRNA(Asp) + 26 s_0428 + 27 s_0748 -> 1418 H+ + 709 ADP + 1418 phosphate + 709 GDP + 20 tRNA(Val), cytoplasmic + 18 tRNA(Ile), cytoplasmic + 25 tRNA(Leu), cytoplasmic + 4 tRNA(Trp), cytoplasmic + 10 tRNA(Met), cytoplasmic + 7 tRNA(Cys), cytoplasmic + 11 tRNA(His), cytoplasmic + 10 tRNA(Tyr), cytoplasmic + 16 tRNA(Ala), cytoplasmic + 20 tRNA(Asn), cytoplasmic + 17 tRNA(Gln), cytoplasmic + 19 tRNA(Gly), cytoplasmic + 22 tRNA(Lys), cytoplasmic + 16 tRNA(Phe), cytoplasmic + 14 tRNA(Pro), cytoplasmic + 24 tRNA(Ser), cytoplasmic + 28 tRNA(Thr), cytoplasmic + 20 tRNA(Asp), cytoplasmic + KLMA 40124 peptide + 26 s_1583 + 27 s_1591 | cytoplasm | - | - | -
r_KLMA_40125_peptide_translation | 499 ATP + 998 H2O + 499 GTP + 26 Val-tRNA(Val) + 17 Ile-tRNA(Ile) + 17 Leu-tRNA(Leu) + 3 Trp-tRNA(Trp) + 3 Met-tRNA(Met) + Cys-tRNA(Cys) + 5 His-tRNA(His) + 5 Tyr-tRNA(Tyr) + 28 Ala-tRNA(Ala) + 12 Asn-tRNA(Asn) + 9 Gln-tRNA(Gln) + 18 Gly-tRNA(Gly) + 21 Lys-tRNA(Lys) + 11 Phe-tRNA(Phe) + 5 Pro-tRNA(Pro) + 15 Ser-tRNA(Ser) + 13 Thr-tRNA(Thr) + 15 Asp-tRNA(Asp) + 8 s_0428 + 17 s_0748 -> 998 H+ + 499 ADP + 998 phosphate + 499 GDP + 26 tRNA(Val), cytoplasmic + 17 tRNA(Ile), cytoplasmic + 17 tRNA(Leu), cytoplasmic + 3 tRNA(Trp), cytoplasmic + 3 tRNA(Met), cytoplasmic + tRNA(Cys), cytoplasmic + 5 tRNA(His), cytoplasmic + 5 tRNA(Tyr), cytoplasmic + 28 tRNA(Ala), cytoplasmic + 12 tRNA(Asn), cytoplasmic + 9 tRNA(Gln), cytoplasmic + 18 tRNA(Gly), cytoplasmic + 21 tRNA(Lys), cytoplasmic + 11 tRNA(Phe), cytoplasmic + 5 tRNA(Pro), cytoplasmic + 15 tRNA(Ser), cytoplasmic + 13 tRNA(Thr), cytoplasmic + 15 tRNA(Asp), cytoplasmic + KLMA 40125 peptide + 8 s_1583 + 17 s_1591 | cytoplasm | - | - | -
r_KLMA_40126_peptide_translation | 461 ATP + 922 H2O + 461 GTP + 17 Val-tRNA(Val) + 22 Ile-tRNA(Ile) + 32 Leu-tRNA(Leu) + 5 Trp-tRNA(Trp) + 5 Met-tRNA(Met) + 5 Cys-tRNA(Cys) + 7 His-tRNA(His) + 10 Tyr-tRNA(Tyr) + 15 Ala-tRNA(Ala) + 4 Asn-tRNA(Asn) + 5 Gln-tRNA(Gln) + 14 Gly-tRNA(Gly) + 17 Lys-tRNA(Lys) + 8 Phe-tRNA(Phe) + 8 Pro-tRNA(Pro) + 17 Ser-tRNA(Ser) + 14 Thr-tRNA(Thr) + 10 Asp-tRNA(Asp) + 8 s_0428 + 7 s_0748 -> 922 H+ + 461 ADP + 922 phosphate + 461 GDP + 17 tRNA(Val), cytoplasmic + 22 tRNA(Ile), cytoplasmic + 32 tRNA(Leu), cytoplasmic + 5 tRNA(Trp), cytoplasmic + 5 tRNA(Met), cytoplasmic + 5 tRNA(Cys), cytoplasmic + 7 tRNA(His), cytoplasmic + 10 tRNA(Tyr), cytoplasmic + 15 tRNA(Ala), cytoplasmic + 4 tRNA(Asn), cytoplasmic + 5 tRNA(Gln), cytoplasmic + 14 tRNA(Gly), cytoplasmic + 17 tRNA(Lys), cytoplasmic + 8 tRNA(Phe), cytoplasmic + 8 tRNA(Pro), cytoplasmic + 17 tRNA(Ser), cytoplasmic + 14 tRNA(Thr), cytoplasmic + 10 tRNA(Asp), cytoplasmic + KLMA 40126 peptide + 8 s_1583 + 7 s_1591 | cytoplasm | - | - | -
r_KLMA_40133_peptide_translation | 1561 ATP + 3122 H2O + 1561 GTP + 51 Val-tRNA(Val) + 40 Ile-tRNA(Ile) + 64 Leu-tRNA(Leu) + 9 Trp-tRNA(Trp) + 23 Met-tRNA(Met) + 18 Cys-tRNA(Cys) + 17 His-tRNA(His) + 19 Tyr-tRNA(Tyr) + 72 Ala-tRNA(Ala) + 27 Asn-tRNA(Asn) + 29 Gln-tRNA(Gln) + 65 Gly-tRNA(Gly) + 39 Lys-tRNA(Lys) + 25 Phe-tRNA(Phe) + 29 Pro-tRNA(Pro) + 75 Ser-tRNA(Ser) + 43 Thr-tRNA(Thr) + 63 Asp-tRNA(Asp) + 37 s_0428 + 35 s_0748 -> 3122 H+ + 1561 ADP + 3122 phosphate + 1561 GDP + 51 tRNA(Val), cytoplasmic + 40 tRNA(Ile), cytoplasmic + 64 tRNA(Leu), cytoplasmic + 9 tRNA(Trp), cytoplasmic + 23 tRNA(Met), cytoplasmic + 18 tRNA(Cys), cytoplasmic + 17 tRNA(His), cytoplasmic + 19 tRNA(Tyr), cytoplasmic + 72 tRNA(Ala), cytoplasmic + 27 tRNA(Asn), cytoplasmic + 29 tRNA(Gln), cytoplasmic + 65 tRNA(Gly), cytoplasmic + 39 tRNA(Lys), cytoplasmic + 25 tRNA(Phe), cytoplasmic + 29 tRNA(Pro), cytoplasmic + 75 tRNA(Ser), cytoplasmic + 43 tRNA(Thr), cytoplasmic + 63 tRNA(Asp), cytoplasmic + KLMA 40133 peptide + 37 s_1583 + 35 s_1591 | cytoplasm | - | - | -
r_KLMA_40139_peptide_translation | 1087 ATP + 2174 H2O + 1087 GTP + 35 Val-tRNA(Val) + 34 Ile-tRNA(Ile) + 56 Leu-tRNA(Leu) + 3 Trp-tRNA(Trp) + 10 Met-tRNA(Met) + 8 Cys-tRNA(Cys) + 11 His-tRNA(His) + 22 Tyr-tRNA(Tyr) + 39 Ala-tRNA(Ala) + 20 Asn-tRNA(Asn) + 27 Gln-tRNA(Gln) + 34 Gly-tRNA(Gly) + 37 Lys-tRNA(Lys) + 19 Phe-tRNA(Phe) + 33 Pro-tRNA(Pro) + 44 Ser-tRNA(Ser) + 25 Thr-tRNA(Thr) + 22 Asp-tRNA(Asp) + 22 s_0428 + 42 s_0748 -> 2174 H+ + 1087 ADP + 2174 phosphate + 1087 GDP + 35 tRNA(Val), cytoplasmic + 34 tRNA(Ile), cytoplasmic + 56 tRNA(Leu), cytoplasmic + 3 tRNA(Trp), cytoplasmic + 10 tRNA(Met), cytoplasmic + 8 tRNA(Cys), cytoplasmic + 11 tRNA(His), cytoplasmic + 22 tRNA(Tyr), cytoplasmic + 39 tRNA(Ala), cytoplasmic + 20 tRNA(Asn), cytoplasmic + 27 tRNA(Gln), cytoplasmic + 34 tRNA(Gly), cytoplasmic + 37 tRNA(Lys), cytoplasmic + 19 tRNA(Phe), cytoplasmic + 33 tRNA(Pro), cytoplasmic + 44 tRNA(Ser), cytoplasmic + 25 tRNA(Thr), cytoplasmic + 22 tRNA(Asp), cytoplasmic + KLMA 40139 peptide + 22 s_1583 + 42 s_1591 | cytoplasm | - | - | -
r_KLMA_40147_peptide_translation | 1833 ATP + 3666 H2O + 1833 GTP + 84 Val-tRNA(Val) + 65 Ile-tRNA(Ile) + 91 Leu-tRNA(Leu) + 13 Trp-tRNA(Trp) + 14 Met-tRNA(Met) + 12 Cys-tRNA(Cys) + 27 His-tRNA(His) + 43 Tyr-tRNA(Tyr) + 60 Ala-tRNA(Ala) + 44 Asn-tRNA(Asn) + 25 Gln-tRNA(Gln) + 56 Gly-tRNA(Gly) + 56 Lys-tRNA(Lys) + 37 Phe-tRNA(Phe) + 45 Pro-tRNA(Pro) + 75 Ser-tRNA(Ser) + 49 Thr-tRNA(Thr) + 52 Asp-tRNA(Asp) + 30 s_0428 + 38 s_0748 -> 3666 H+ + 1833 ADP + 3666 phosphate + 1833 GDP + 84 tRNA(Val), cytoplasmic + 65 tRNA(Ile), cytoplasmic + 91 tRNA(Leu), cytoplasmic + 13 tRNA(Trp), cytoplasmic + 14 tRNA(Met), cytoplasmic + 12 tRNA(Cys), cytoplasmic + 27 tRNA(His), cytoplasmic + 43 tRNA(Tyr), cytoplasmic + 60 tRNA(Ala), cytoplasmic + 44 tRNA(Asn), cytoplasmic + 25 tRNA(Gln), cytoplasmic + 56 tRNA(Gly), cytoplasmic + 56 tRNA(Lys), cytoplasmic + 37 tRNA(Phe), cytoplasmic + 45 tRNA(Pro), cytoplasmic + 75 tRNA(Ser), cytoplasmic + 49 tRNA(Thr), cytoplasmic + 52 tRNA(Asp), cytoplasmic + KLMA 40147 peptide + 30 s_1583 + 38 s_1591 | cytoplasm | - | - | -
r_KLMA_40148_peptide_translation | 813 ATP + 1626 H2O + 813 GTP + 27 Val-tRNA(Val) + 26 Ile-tRNA(Ile) + 41 Leu-tRNA(Leu) + 5 Trp-tRNA(Trp) + 13 Met-tRNA(Met) + 8 Cys-tRNA(Cys) + 10 His-tRNA(His) + 17 Tyr-tRNA(Tyr) + 33 Ala-tRNA(Ala) + 6 Asn-tRNA(Asn) + 18 Gln-tRNA(Gln) + 31 Gly-tRNA(Gly) + 23 Lys-tRNA(Lys) + 6 Phe-tRNA(Phe) + 16 Pro-tRNA(Pro) + 26 Ser-tRNA(Ser) + 13 Thr-tRNA(Thr) + 18 Asp-tRNA(Asp) + 33 s_0428 + 36 s_0748 -> 1626 H+ + 813 ADP + 1626 phosphate + 813 GDP + 27 tRNA(Val), cytoplasmic + 26 tRNA(Ile), cytoplasmic + 41 tRNA(Leu), cytoplasmic + 5 tRNA(Trp), cytoplasmic + 13 tRNA(Met), cytoplasmic + 8 tRNA(Cys), cytoplasmic + 10 tRNA(His), cytoplasmic + 17 tRNA(Tyr), cytoplasmic + 33 tRNA(Ala), cytoplasmic + 6 tRNA(Asn), cytoplasmic + 18 tRNA(Gln), cytoplasmic + 31 tRNA(Gly), cytoplasmic + 23 tRNA(Lys), cytoplasmic + 6 tRNA(Phe), cytoplasmic + 16 tRNA(Pro), cytoplasmic + 26 tRNA(Ser), cytoplasmic + 13 tRNA(Thr), cytoplasmic + 18 tRNA(Asp), cytoplasmic + KLMA 40148 peptide + 33 s_1583 + 36 s_1591 | cytoplasm | - | - | -
r_KLMA_40152_peptide_translation | 467 ATP + 934 H2O + 467 GTP + 17 Val-tRNA(Val) + 20 Ile-tRNA(Ile) + 22 Leu-tRNA(Leu) + 4 Trp-tRNA(Trp) + 9 Met-tRNA(Met) + 2 Cys-tRNA(Cys) + 4 His-tRNA(His) + 8 Tyr-tRNA(Tyr) + 7 Ala-tRNA(Ala) + 20 Asn-tRNA(Asn) + 8 Gln-tRNA(Gln) + 10 Gly-tRNA(Gly) + 21 Lys-tRNA(Lys) + 12 Phe-tRNA(Phe) + 3 Pro-tRNA(Pro) + 14 Ser-tRNA(Ser) + 10 Thr-tRNA(Thr) + 17 Asp-tRNA(Asp) + 9 s_0428 + 16 s_0748 -> 934 H+ + 467 ADP + 934 phosphate + 467 GDP + 17 tRNA(Val), cytoplasmic + 20 tRNA(Ile), cytoplasmic + 22 tRNA(Leu), cytoplasmic + 4 tRNA(Trp), cytoplasmic + 9 tRNA(Met), cytoplasmic + 2 tRNA(Cys), cytoplasmic + 4 tRNA(His), cytoplasmic + 8 tRNA(Tyr), cytoplasmic + 7 tRNA(Ala), cytoplasmic + 20 tRNA(Asn), cytoplasmic + 8 tRNA(Gln), cytoplasmic + 10 tRNA(Gly), cytoplasmic + 21 tRNA(Lys), cytoplasmic + 12 tRNA(Phe), cytoplasmic + 3 tRNA(Pro), cytoplasmic + 14 tRNA(Ser), cytoplasmic + 10 tRNA(Thr), cytoplasmic + 17 tRNA(Asp), cytoplasmic + KLMA 40152 peptide + 9 s_1583 + 16 s_1591 | cytoplasm | - | - | -
r_KLMA_40153_peptide_translation | 1011 ATP + 2022 H2O + 1011 GTP + 41 Val-tRNA(Val) + 25 Ile-tRNA(Ile) + 44 Leu-tRNA(Leu) + 8 Trp-tRNA(Trp) + 3 Met-tRNA(Met) + 5 Cys-tRNA(Cys) + 11 His-tRNA(His) + 20 Tyr-tRNA(Tyr) + 25 Ala-tRNA(Ala) + 23 Asn-tRNA(Asn) + 18 Gln-tRNA(Gln) + 36 Gly-tRNA(Gly) + 41 Lys-tRNA(Lys) + 25 Phe-tRNA(Phe) + 37 Pro-tRNA(Pro) + 39 Ser-tRNA(Ser) + 23 Thr-tRNA(Thr) + 25 Asp-tRNA(Asp) + 22 s_0428 + 34 s_0748 -> 2022 H+ + 1011 ADP + 2022 phosphate + 1011 GDP + 41 tRNA(Val), cytoplasmic + 25 tRNA(Ile), cytoplasmic + 44 tRNA(Leu), cytoplasmic + 8 tRNA(Trp), cytoplasmic + 3 tRNA(Met), cytoplasmic + 5 tRNA(Cys), cytoplasmic + 11 tRNA(His), cytoplasmic + 20 tRNA(Tyr), cytoplasmic + 25 tRNA(Ala), cytoplasmic + 23 tRNA(Asn), cytoplasmic + 18 tRNA(Gln), cytoplasmic + 36 tRNA(Gly), cytoplasmic + 41 tRNA(Lys), cytoplasmic + 25 tRNA(Phe), cytoplasmic + 37 tRNA(Pro), cytoplasmic + 39 tRNA(Ser), cytoplasmic + 23 tRNA(Thr), cytoplasmic + 25 tRNA(Asp), cytoplasmic + KLMA 40153 peptide + 22 s_1583 + 34 s_1591 | cytoplasm | - | - | -
r_KLMA_40161_peptide_translation | 3163 ATP + 6326 H2O + 3163 GTP + 122 Val-tRNA(Val) + 115 Ile-tRNA(Ile) + 145 Leu-tRNA(Leu) + 17 Trp-tRNA(Trp) + 27 Met-tRNA(Met) + 18 Cys-tRNA(Cys) + 42 His-tRNA(His) + 44 Tyr-tRNA(Tyr) + 110 Ala-tRNA(Ala) + 77 Asn-tRNA(Asn) + 40 Gln-tRNA(Gln) + 110 Gly-tRNA(Gly) + 113 Lys-tRNA(Lys) + 60 Phe-tRNA(Phe) + 67 Pro-tRNA(Pro) + 115 Ser-tRNA(Ser) + 112 Thr-tRNA(Thr) + 80 Asp-tRNA(Asp) + 60 s_0428 + 107 s_0748 -> 6326 H+ + 3163 ADP + 6326 phosphate + 3163 GDP + 122 tRNA(Val), cytoplasmic + 115 tRNA(Ile), cytoplasmic + 145 tRNA(Leu), cytoplasmic + 17 tRNA(Trp), cytoplasmic + 27 tRNA(Met), cytoplasmic + 18 tRNA(Cys), cytoplasmic + 42 tRNA(His), cytoplasmic + 44 tRNA(Tyr), cytoplasmic + 110 tRNA(Ala), cytoplasmic + 77 tRNA(Asn), cytoplasmic + 40 tRNA(Gln), cytoplasmic + 110 tRNA(Gly), cytoplasmic + 113 tRNA(Lys), cytoplasmic + 60 tRNA(Phe), cytoplasmic + 67 tRNA(Pro), cytoplasmic + 115 tRNA(Ser), cytoplasmic + 112 tRNA(Thr), cytoplasmic + 80 tRNA(Asp), cytoplasmic + KLMA 40161 peptide + 60 s_1583 + 107 s_1591 | cytoplasm | - | - | -
r_KLMA_40163_peptide_translation | 695 ATP + 1390 H2O + 695 GTP + 28 Val-tRNA(Val) + 23 Ile-tRNA(Ile) + 32 Leu-tRNA(Leu) + 5 Trp-tRNA(Trp) + 9 Met-tRNA(Met) + 2 Cys-tRNA(Cys) + 5 His-tRNA(His) + 25 Tyr-tRNA(Tyr) + 25 Ala-tRNA(Ala) + 14 Asn-tRNA(Asn) + 12 Gln-tRNA(Gln) + 22 Gly-tRNA(Gly) + 29 Lys-tRNA(Lys) + 16 Phe-tRNA(Phe) + 13 Pro-tRNA(Pro) + 21 Ser-tRNA(Ser) + 21 Thr-tRNA(Thr) + 15 Asp-tRNA(Asp) + 11 s_0428 + 19 s_0748 -> 1390 H+ + 695 ADP + 1390 phosphate + 695 GDP + 28 tRNA(Val), cytoplasmic + 23 tRNA(Ile), cytoplasmic + 32 tRNA(Leu), cytoplasmic + 5 tRNA(Trp), cytoplasmic + 9 tRNA(Met), cytoplasmic + 2 tRNA(Cys), cytoplasmic + 5 tRNA(His), cytoplasmic + 25 tRNA(Tyr), cytoplasmic + 25 tRNA(Ala), cytoplasmic + 14 tRNA(Asn), cytoplasmic + 12 tRNA(Gln), cytoplasmic + 22 tRNA(Gly), cytoplasmic + 29 tRNA(Lys), cytoplasmic + 16 tRNA(Phe), cytoplasmic + 13 tRNA(Pro), cytoplasmic + 21 tRNA(Ser), cytoplasmic + 21 tRNA(Thr), cytoplasmic + 15 tRNA(Asp), cytoplasmic + KLMA 40163 peptide + 11 s_1583 + 19 s_1591 | cytoplasm | - | - | -
r_KLMA_40176_peptide_translation | 3033 ATP + 6066 H2O + 3033 GTP + 104 Val-tRNA(Val) + 130 Ile-tRNA(Ile) + 174 Leu-tRNA(Leu) + 24 Trp-tRNA(Trp) + 36 Met-tRNA(Met) + 16 Cys-tRNA(Cys) + 34 His-tRNA(His) + 55 Tyr-tRNA(Tyr) + 98 Ala-tRNA(Ala) + 58 Asn-tRNA(Asn) + 57 Gln-tRNA(Gln) + 87 Gly-tRNA(Gly) + 87 Lys-tRNA(Lys) + 74 Phe-tRNA(Phe) + 47 Pro-tRNA(Pro) + 132 Ser-tRNA(Ser) + 90 Thr-tRNA(Thr) + 65 Asp-tRNA(Asp) + 68 s_0428 + 80 s_0748 -> 6066 H+ + 3033 ADP + 6066 phosphate + 3033 GDP + 104 tRNA(Val), cytoplasmic + 130 tRNA(Ile), cytoplasmic + 174 tRNA(Leu), cytoplasmic + 24 tRNA(Trp), cytoplasmic + 36 tRNA(Met), cytoplasmic + 16 tRNA(Cys), cytoplasmic + 34 tRNA(His), cytoplasmic + 55 tRNA(Tyr), cytoplasmic + 98 tRNA(Ala), cytoplasmic + 58 tRNA(Asn), cytoplasmic + 57 tRNA(Gln), cytoplasmic + 87 tRNA(Gly), cytoplasmic + 87 tRNA(Lys), cytoplasmic + 74 tRNA(Phe), cytoplasmic + 47 tRNA(Pro), cytoplasmic + 132 tRNA(Ser), cytoplasmic + 90 tRNA(Thr), cytoplasmic + 65 tRNA(Asp), cytoplasmic + KLMA 40176 peptide + 68 s_1583 + 80 s_1591 | cytoplasm | - | - | -
r_KLMA_40178_peptide_translation | 773 ATP + 1546 H2O + 773 GTP + 22 Val-tRNA(Val) + 26 Ile-tRNA(Ile) + 29 Leu-tRNA(Leu) + 6 Trp-tRNA(Trp) + 9 Met-tRNA(Met) + 2 Cys-tRNA(Cys) + 7 His-tRNA(His) + 17 Tyr-tRNA(Tyr) + 25 Ala-tRNA(Ala) + 10 Asn-tRNA(Asn) + 18 Gln-tRNA(Gln) + 23 Gly-tRNA(Gly) + 32 Lys-tRNA(Lys) + 19 Phe-tRNA(Phe) + 28 Pro-tRNA(Pro) + 26 Ser-tRNA(Ser) + 23 Thr-tRNA(Thr) + 19 Asp-tRNA(Asp) + 18 s_0428 + 27 s_0748 -> 1546 H+ + 773 ADP + 1546 phosphate + 773 GDP + 22 tRNA(Val), cytoplasmic + 26 tRNA(Ile), cytoplasmic + 29 tRNA(Leu), cytoplasmic + 6 tRNA(Trp), cytoplasmic + 9 tRNA(Met), cytoplasmic + 2 tRNA(Cys), cytoplasmic + 7 tRNA(His), cytoplasmic + 17 tRNA(Tyr), cytoplasmic + 25 tRNA(Ala), cytoplasmic + 10 tRNA(Asn), cytoplasmic + 18 tRNA(Gln), cytoplasmic + 23 tRNA(Gly), cytoplasmic + 32 tRNA(Lys), cytoplasmic + 19 tRNA(Phe), cytoplasmic + 28 tRNA(Pro), cytoplasmic + 26 tRNA(Ser), cytoplasmic + 23 tRNA(Thr), cytoplasmic + 19 tRNA(Asp), cytoplasmic + KLMA 40178 peptide + 18 s_1583 + 27 s_1591 | cytoplasm | - | - | -
r_KLMA_40179_peptide_translation | 1241 ATP + 2482 H2O + 1241 GTP + 31 Val-tRNA(Val) + 39 Ile-tRNA(Ile) + 58 Leu-tRNA(Leu) + 13 Trp-tRNA(Trp) + 15 Met-tRNA(Met) + 7 Cys-tRNA(Cys) + 9 His-tRNA(His) + 41 Tyr-tRNA(Tyr) + 46 Ala-tRNA(Ala) + 20 Asn-tRNA(Asn) + 24 Gln-tRNA(Gln) + 28 Gly-tRNA(Gly) + 55 Lys-tRNA(Lys) + 52 Phe-tRNA(Phe) + 25 Pro-tRNA(Pro) + 36 Ser-tRNA(Ser) + 32 Thr-tRNA(Thr) + 28 Asp-tRNA(Asp) + 27 s_0428 + 34 s_0748 -> 2482 H+ + 1241 ADP + 2482 phosphate + 1241 GDP + 31 tRNA(Val), cytoplasmic + 39 tRNA(Ile), cytoplasmic + 58 tRNA(Leu), cytoplasmic + 13 tRNA(Trp), cytoplasmic + 15 tRNA(Met), cytoplasmic + 7 tRNA(Cys), cytoplasmic + 9 tRNA(His), cytoplasmic + 41 tRNA(Tyr), cytoplasmic + 46 tRNA(Ala), cytoplasmic + 20 tRNA(Asn), cytoplasmic + 24 tRNA(Gln), cytoplasmic + 28 tRNA(Gly), cytoplasmic + 55 tRNA(Lys), cytoplasmic + 52 tRNA(Phe), cytoplasmic + 25 tRNA(Pro), cytoplasmic + 36 tRNA(Ser), cytoplasmic + 32 tRNA(Thr), cytoplasmic + 28 tRNA(Asp), cytoplasmic + KLMA 40179 peptide + 27 s_1583 + 34 s_1591 | cytoplasm | - | - | -
r_KLMA_40191_peptide_translation | 1611 ATP + 3222 H2O + 1611 GTP + 59 Val-tRNA(Val) + 43 Ile-tRNA(Ile) + 61 Leu-tRNA(Leu) + 10 Trp-tRNA(Trp) + 13 Met-tRNA(Met) + 9 Cys-tRNA(Cys) + 16 His-tRNA(His) + 34 Tyr-tRNA(Tyr) + 44 Ala-tRNA(Ala) + 37 Asn-tRNA(Asn) + 18 Gln-tRNA(Gln) + 46 Gly-tRNA(Gly) + 77 Lys-tRNA(Lys) + 34 Phe-tRNA(Phe) + 47 Pro-tRNA(Pro) + 50 Ser-tRNA(Ser) + 44 Thr-tRNA(Thr) + 47 Asp-tRNA(Asp) + 44 s_0428 + 72 s_0748 -> 3222 H+ + 1611 ADP + 3222 phosphate + 1611 GDP + 59 tRNA(Val), cytoplasmic + 43 tRNA(Ile), cytoplasmic + 61 tRNA(Leu), cytoplasmic + 10 tRNA(Trp), cytoplasmic + 13 tRNA(Met), cytoplasmic + 9 tRNA(Cys), cytoplasmic + 16 tRNA(His), cytoplasmic + 34 tRNA(Tyr), cytoplasmic + 44 tRNA(Ala), cytoplasmic + 37 tRNA(Asn), cytoplasmic + 18 tRNA(Gln), cytoplasmic + 46 tRNA(Gly), cytoplasmic + 77 tRNA(Lys), cytoplasmic + 34 tRNA(Phe), cytoplasmic + 47 tRNA(Pro), cytoplasmic + 50 tRNA(Ser), cytoplasmic + 44 tRNA(Thr), cytoplasmic + 47 tRNA(Asp), cytoplasmic + KLMA 40191 peptide + 44 s_1583 + 72 s_1591 | cytoplasm | - | - | -
r_KLMA_40194_peptide_translation | 1181 ATP + 2362 H2O + 1181 GTP + 45 Val-tRNA(Val) + 33 Ile-tRNA(Ile) + 59 Leu-tRNA(Leu) + 3 Trp-tRNA(Trp) + 11 Met-tRNA(Met) + 10 Cys-tRNA(Cys) + 12 His-tRNA(His) + 21 Tyr-tRNA(Tyr) + 38 Ala-tRNA(Ala) + 31 Asn-tRNA(Asn) + 12 Gln-tRNA(Gln) + 40 Gly-tRNA(Gly) + 40 Lys-tRNA(Lys) + 17 Phe-tRNA(Phe) + 34 Pro-tRNA(Pro) + 53 Ser-tRNA(Ser) + 31 Thr-tRNA(Thr) + 49 Asp-tRNA(Asp) + 23 s_0428 + 28 s_0748 -> 2362 H+ + 1181 ADP + 2362 phosphate + 1181 GDP + 45 tRNA(Val), cytoplasmic + 33 tRNA(Ile), cytoplasmic + 59 tRNA(Leu), cytoplasmic + 3 tRNA(Trp), cytoplasmic + 11 tRNA(Met), cytoplasmic + 10 tRNA(Cys), cytoplasmic + 12 tRNA(His), cytoplasmic + 21 tRNA(Tyr), cytoplasmic + 38 tRNA(Ala), cytoplasmic + 31 tRNA(Asn), cytoplasmic + 12 tRNA(Gln), cytoplasmic + 40 tRNA(Gly), cytoplasmic + 40 tRNA(Lys), cytoplasmic + 17 tRNA(Phe), cytoplasmic + 34 tRNA(Pro), cytoplasmic + 53 tRNA(Ser), cytoplasmic + 31 tRNA(Thr), cytoplasmic + 49 tRNA(Asp), cytoplasmic + KLMA 40194 peptide + 23 s_1583 + 28 s_1591 | cytoplasm | - | - | -
r_KLMA_40198_peptide_translation | 947 ATP + 1894 H2O + 947 GTP + 29 Val-tRNA(Val) + 25 Ile-tRNA(Ile) + 41 Leu-tRNA(Leu) + 8 Trp-tRNA(Trp) + 6 Met-tRNA(Met) + 7 Cys-tRNA(Cys) + 8 His-tRNA(His) + 21 Tyr-tRNA(Tyr) + 43 Ala-tRNA(Ala) + 21 Asn-tRNA(Asn) + 18 Gln-tRNA(Gln) + 32 Gly-tRNA(Gly) + 38 Lys-tRNA(Lys) + 23 Phe-tRNA(Phe) + 27 Pro-tRNA(Pro) + 33 Ser-tRNA(Ser) + 16 Thr-tRNA(Thr) + 29 Asp-tRNA(Asp) + 18 s_0428 + 30 s_0748 -> 1894 H+ + 947 ADP + 1894 phosphate + 947 GDP + 29 tRNA(Val), cytoplasmic + 25 tRNA(Ile), cytoplasmic + 41 tRNA(Leu), cytoplasmic + 8 tRNA(Trp), cytoplasmic + 6 tRNA(Met), cytoplasmic + 7 tRNA(Cys), cytoplasmic + 8 tRNA(His), cytoplasmic + 21 tRNA(Tyr), cytoplasmic + 43 tRNA(Ala), cytoplasmic + 21 tRNA(Asn), cytoplasmic + 18 tRNA(Gln), cytoplasmic + 32 tRNA(Gly), cytoplasmic + 38 tRNA(Lys), cytoplasmic + 23 tRNA(Phe), cytoplasmic + 27 tRNA(Pro), cytoplasmic + 33 tRNA(Ser), cytoplasmic + 16 tRNA(Thr), cytoplasmic + 29 tRNA(Asp), cytoplasmic + KLMA 40198 peptide + 18 s_1583 + 30 s_1591 | cytoplasm | - | - | -
r_KLMA_40217_peptide_translation | 2037 ATP + 4074 H2O + 2037 GTP + 57 Val-tRNA(Val) + 67 Ile-tRNA(Ile) + 85 Leu-tRNA(Leu) + 11 Trp-tRNA(Trp) + 29 Met-tRNA(Met) + 18 Cys-tRNA(Cys) + 24 His-tRNA(His) + 59 Tyr-tRNA(Tyr) + 61 Ala-tRNA(Ala) + 52 Asn-tRNA(Asn) + 45 Gln-tRNA(Gln) + 55 Gly-tRNA(Gly) + 53 Lys-tRNA(Lys) + 61 Phe-tRNA(Phe) + 41 Pro-tRNA(Pro) + 86 Ser-tRNA(Ser) + 58 Thr-tRNA(Thr) + 58 Asp-tRNA(Asp) + 41 s_0428 + 57 s_0748 -> 4074 H+ + 2037 ADP + 4074 phosphate + 2037 GDP + 57 tRNA(Val), cytoplasmic + 67 tRNA(Ile), cytoplasmic + 85 tRNA(Leu), cytoplasmic + 11 tRNA(Trp), cytoplasmic + 29 tRNA(Met), cytoplasmic + 18 tRNA(Cys), cytoplasmic + 24 tRNA(His), cytoplasmic + 59 tRNA(Tyr), cytoplasmic + 61 tRNA(Ala), cytoplasmic + 52 tRNA(Asn), cytoplasmic + 45 tRNA(Gln), cytoplasmic + 55 tRNA(Gly), cytoplasmic + 53 tRNA(Lys), cytoplasmic + 61 tRNA(Phe), cytoplasmic + 41 tRNA(Pro), cytoplasmic + 86 tRNA(Ser), cytoplasmic + 58 tRNA(Thr), cytoplasmic + 58 tRNA(Asp), cytoplasmic + KLMA 40217 peptide + 41 s_1583 + 57 s_1591 | cytoplasm | - | - | -
r_KLMA_40218_peptide_translation | 661 ATP + 1322 H2O + 661 GTP + 38 Val-tRNA(Val) + 23 Ile-tRNA(Ile) + 19 Leu-tRNA(Leu) + 3 Trp-tRNA(Trp) + 6 Met-tRNA(Met) + 2 Cys-tRNA(Cys) + 7 His-tRNA(His) + 10 Tyr-tRNA(Tyr) + 33 Ala-tRNA(Ala) + 12 Asn-tRNA(Asn) + 5 Gln-tRNA(Gln) + 28 Gly-tRNA(Gly) + 30 Lys-tRNA(Lys) + 11 Phe-tRNA(Phe) + 11 Pro-tRNA(Pro) + 22 Ser-tRNA(Ser) + 23 Thr-tRNA(Thr) + 24 Asp-tRNA(Asp) + 8 s_0428 + 15 s_0748 -> 1322 H+ + 661 ADP + 1322 phosphate + 661 GDP + 38 tRNA(Val), cytoplasmic + 23 tRNA(Ile), cytoplasmic + 19 tRNA(Leu), cytoplasmic + 3 tRNA(Trp), cytoplasmic + 6 tRNA(Met), cytoplasmic + 2 tRNA(Cys), cytoplasmic + 7 tRNA(His), cytoplasmic + 10 tRNA(Tyr), cytoplasmic + 33 tRNA(Ala), cytoplasmic + 12 tRNA(Asn), cytoplasmic + 5 tRNA(Gln), cytoplasmic + 28 tRNA(Gly), cytoplasmic + 30 tRNA(Lys), cytoplasmic + 11 tRNA(Phe), cytoplasmic + 11 tRNA(Pro), cytoplasmic + 22 tRNA(Ser), cytoplasmic + 23 tRNA(Thr), cytoplasmic + 24 tRNA(Asp), cytoplasmic + KLMA 40218 peptide + 8 s_1583 + 15 s_1591 | cytoplasm | - | - | -
r_KLMA_40220_peptide_translation | 699 ATP + 1398 H2O + 699 GTP + 35 Val-tRNA(Val) + 21 Ile-tRNA(Ile) + 26 Leu-tRNA(Leu) + 5 Trp-tRNA(Trp) + 7 Met-tRNA(Met) + 9 Cys-tRNA(Cys) + 8 His-tRNA(His) + 12 Tyr-tRNA(Tyr) + 31 Ala-tRNA(Ala) + 13 Asn-tRNA(Asn) + 9 Gln-tRNA(Gln) + 42 Gly-tRNA(Gly) + 28 Lys-tRNA(Lys) + 9 Phe-tRNA(Phe) + 12 Pro-tRNA(Pro) + 22 Ser-tRNA(Ser) + 15 Thr-tRNA(Thr) + 20 Asp-tRNA(Asp) + 6 s_0428 + 19 s_0748 -> 1398 H+ + 699 ADP + 1398 phosphate + 699 GDP + 35 tRNA(Val), cytoplasmic + 21 tRNA(Ile), cytoplasmic + 26 tRNA(Leu), cytoplasmic + 5 tRNA(Trp), cytoplasmic + 7 tRNA(Met), cytoplasmic + 9 tRNA(Cys), cytoplasmic + 8 tRNA(His), cytoplasmic + 12 tRNA(Tyr), cytoplasmic + 31 tRNA(Ala), cytoplasmic + 13 tRNA(Asn), cytoplasmic + 9 tRNA(Gln), cytoplasmic + 42 tRNA(Gly), cytoplasmic + 28 tRNA(Lys), cytoplasmic + 9 tRNA(Phe), cytoplasmic + 12 tRNA(Pro), cytoplasmic + 22 tRNA(Ser), cytoplasmic + 15 tRNA(Thr), cytoplasmic + 20 tRNA(Asp), cytoplasmic + KLMA 40220 peptide + 6 s_1583 + 19 s_1591 | cytoplasm | - | - | -
r_KLMA_40225_peptide_translation | 501 ATP + 1002 H2O + 501 GTP + 21 Val-tRNA(Val) + 15 Ile-tRNA(Ile) + 30 Leu-tRNA(Leu) + 6 Trp-tRNA(Trp) + 9 Met-tRNA(Met) + 4 Cys-tRNA(Cys) + 4 His-tRNA(His) + 7 Tyr-tRNA(Tyr) + 10 Ala-tRNA(Ala) + 6 Asn-tRNA(Asn) + 3 Gln-tRNA(Gln) + 16 Gly-tRNA(Gly) + 23 Lys-tRNA(Lys) + 7 Phe-tRNA(Phe) + 16 Pro-tRNA(Pro) + 13 Ser-tRNA(Ser) + 14 Thr-tRNA(Thr) + 20 Asp-tRNA(Asp) + 8 s_0428 + 18 s_0748 -> 1002 H+ + 501 ADP + 1002 phosphate + 501 GDP + 21 tRNA(Val), cytoplasmic + 15 tRNA(Ile), cytoplasmic + 30 tRNA(Leu), cytoplasmic + 6 tRNA(Trp), cytoplasmic + 9 tRNA(Met), cytoplasmic + 4 tRNA(Cys), cytoplasmic + 4 tRNA(His), cytoplasmic + 7 tRNA(Tyr), cytoplasmic + 10 tRNA(Ala), cytoplasmic + 6 tRNA(Asn), cytoplasmic + 3 tRNA(Gln), cytoplasmic + 16 tRNA(Gly), cytoplasmic + 23 tRNA(Lys), cytoplasmic + 7 tRNA(Phe), cytoplasmic + 16 tRNA(Pro), cytoplasmic + 13 tRNA(Ser), cytoplasmic + 14 tRNA(Thr), cytoplasmic + 20 tRNA(Asp), cytoplasmic + KLMA 40225 peptide + 8 s_1583 + 18 s_1591 | cytoplasm | - | - | -
r_KLMA_40231_peptide_translation | 3297 ATP + 6594 H2O + 3297 GTP + 95 Val-tRNA(Val) + 96 Ile-tRNA(Ile) + 132 Leu-tRNA(Leu) + 27 Trp-tRNA(Trp) + 46 Met-tRNA(Met) + 13 Cys-tRNA(Cys) + 55 His-tRNA(His) + 58 Tyr-tRNA(Tyr) + 80 Ala-tRNA(Ala) + 114 Asn-tRNA(Asn) + 73 Gln-tRNA(Gln) + 78 Gly-tRNA(Gly) + 113 Lys-tRNA(Lys) + 62 Phe-tRNA(Phe) + 68 Pro-tRNA(Pro) + 146 Ser-tRNA(Ser) + 78 Thr-tRNA(Thr) + 107 Asp-tRNA(Asp) + 93 s_0428 + 114 s_0748 -> 6594 H+ + 3297 ADP + 6594 phosphate + 3297 GDP + 95 tRNA(Val), cytoplasmic + 96 tRNA(Ile), cytoplasmic + 132 tRNA(Leu), cytoplasmic + 27 tRNA(Trp), cytoplasmic + 46 tRNA(Met), cytoplasmic + 13 tRNA(Cys), cytoplasmic + 55 tRNA(His), cytoplasmic + 58 tRNA(Tyr), cytoplasmic + 80 tRNA(Ala), cytoplasmic + 114 tRNA(Asn), cytoplasmic + 73 tRNA(Gln), cytoplasmic + 78 tRNA(Gly), cytoplasmic + 113 tRNA(Lys), cytoplasmic + 62 tRNA(Phe), cytoplasmic + 68 tRNA(Pro), cytoplasmic + 146 tRNA(Ser), cytoplasmic + 78 tRNA(Thr), cytoplasmic + 107 tRNA(Asp), cytoplasmic + KLMA 40231 peptide + 93 s_1583 + 114 s_1591 | cytoplasm | - | - | -
r_KLMA_40238_peptide_translation | 1021 ATP + 2042 H2O + 1021 GTP + 22 Val-tRNA(Val) + 23 Ile-tRNA(Ile) + 46 Leu-tRNA(Leu) + 8 Trp-tRNA(Trp) + 15 Met-tRNA(Met) + 8 Cys-tRNA(Cys) + 13 His-tRNA(His) + 19 Tyr-tRNA(Tyr) + 24 Ala-tRNA(Ala) + 19 Asn-tRNA(Asn) + 15 Gln-tRNA(Gln) + 35 Gly-tRNA(Gly) + 37 Lys-tRNA(Lys) + 21 Phe-tRNA(Phe) + 31 Pro-tRNA(Pro) + 58 Ser-tRNA(Ser) + 26 Thr-tRNA(Thr) + 34 Asp-tRNA(Asp) + 27 s_0428 + 29 s_0748 -> 2042 H+ + 1021 ADP + 2042 phosphate + 1021 GDP + 22 tRNA(Val), cytoplasmic + 23 tRNA(Ile), cytoplasmic + 46 tRNA(Leu), cytoplasmic + 8 tRNA(Trp), cytoplasmic + 15 tRNA(Met), cytoplasmic + 8 tRNA(Cys), cytoplasmic + 13 tRNA(His), cytoplasmic + 19 tRNA(Tyr), cytoplasmic + 24 tRNA(Ala), cytoplasmic + 19 tRNA(Asn), cytoplasmic + 15 tRNA(Gln), cytoplasmic + 35 tRNA(Gly), cytoplasmic + 37 tRNA(Lys), cytoplasmic + 21 tRNA(Phe), cytoplasmic + 31 tRNA(Pro), cytoplasmic + 58 tRNA(Ser), cytoplasmic + 26 tRNA(Thr), cytoplasmic + 34 tRNA(Asp), cytoplasmic + KLMA 40238 peptide + 27 s_1583 + 29 s_1591 | cytoplasm | - | - | -
r_KLMA_40244_peptide_translation | 2997 ATP + 5994 H2O + 2997 GTP + 95 Val-tRNA(Val) + 83 Ile-tRNA(Ile) + 130 Leu-tRNA(Leu) + 19 Trp-tRNA(Trp) + 40 Met-tRNA(Met) + 30 Cys-tRNA(Cys) + 30 His-tRNA(His) + 73 Tyr-tRNA(Tyr) + 94 Ala-tRNA(Ala) + 58 Asn-tRNA(Asn) + 54 Gln-tRNA(Gln) + 107 Gly-tRNA(Gly) + 82 Lys-tRNA(Lys) + 95 Phe-tRNA(Phe) + 65 Pro-tRNA(Pro) + 128 Ser-tRNA(Ser) + 88 Thr-tRNA(Thr) + 66 Asp-tRNA(Asp) + 69 s_0428 + 92 s_0748 -> 5994 H+ + 2997 ADP + 5994 phosphate + 2997 GDP + 95 tRNA(Val), cytoplasmic + 83 tRNA(Ile), cytoplasmic + 130 tRNA(Leu), cytoplasmic + 19 tRNA(Trp), cytoplasmic + 40 tRNA(Met), cytoplasmic + 30 tRNA(Cys), cytoplasmic + 30 tRNA(His), cytoplasmic + 73 tRNA(Tyr), cytoplasmic + 94 tRNA(Ala), cytoplasmic + 58 tRNA(Asn), cytoplasmic + 54 tRNA(Gln), cytoplasmic + 107 tRNA(Gly), cytoplasmic + 82 tRNA(Lys), cytoplasmic + 95 tRNA(Phe), cytoplasmic + 65 tRNA(Pro), cytoplasmic + 128 tRNA(Ser), cytoplasmic + 88 tRNA(Thr), cytoplasmic + 66 tRNA(Asp), cytoplasmic + KLMA 40244 peptide + 69 s_1583 + 92 s_1591 | cytoplasm | - | - | -
r_KLMA_40245_peptide_translation | 3033 ATP + 6066 H2O + 3033 GTP + 97 Val-tRNA(Val) + 84 Ile-tRNA(Ile) + 128 Leu-tRNA(Leu) + 22 Trp-tRNA(Trp) + 40 Met-tRNA(Met) + 28 Cys-tRNA(Cys) + 29 His-tRNA(His) + 73 Tyr-tRNA(Tyr) + 108 Ala-tRNA(Ala) + 65 Asn-tRNA(Asn) + 53 Gln-tRNA(Gln) + 101 Gly-tRNA(Gly) + 94 Lys-tRNA(Lys) + 99 Phe-tRNA(Phe) + 60 Pro-tRNA(Pro) + 132 Ser-tRNA(Ser) + 84 Thr-tRNA(Thr) + 65 Asp-tRNA(Asp) + 67 s_0428 + 87 s_0748 -> 6066 H+ + 3033 ADP + 6066 phosphate + 3033 GDP + 97 tRNA(Val), cytoplasmic + 84 tRNA(Ile), cytoplasmic + 128 tRNA(Leu), cytoplasmic + 22 tRNA(Trp), cytoplasmic + 40 tRNA(Met), cytoplasmic + 28 tRNA(Cys), cytoplasmic + 29 tRNA(His), cytoplasmic + 73 tRNA(Tyr), cytoplasmic + 108 tRNA(Ala), cytoplasmic + 65 tRNA(Asn), cytoplasmic + 53 tRNA(Gln), cytoplasmic + 101 tRNA(Gly), cytoplasmic + 94 tRNA(Lys), cytoplasmic + 99 tRNA(Phe), cytoplasmic + 60 tRNA(Pro), cytoplasmic + 132 tRNA(Ser), cytoplasmic + 84 tRNA(Thr), cytoplasmic + 65 tRNA(Asp), cytoplasmic + KLMA 40245 peptide + 67 s_1583 + 87 s_1591 | cytoplasm | - | - | -
r_KLMA_40257_peptide_translation | 1519 ATP + 3038 H2O + 1519 GTP + 42 Val-tRNA(Val) + 56 Ile-tRNA(Ile) + 91 Leu-tRNA(Leu) + 21 Trp-tRNA(Trp) + 16 Met-tRNA(Met) + 14 Cys-tRNA(Cys) + 29 His-tRNA(His) + 42 Tyr-tRNA(Tyr) + 28 Ala-tRNA(Ala) + 45 Asn-tRNA(Asn) + 18 Gln-tRNA(Gln) + 48 Gly-tRNA(Gly) + 49 Lys-tRNA(Lys) + 48 Phe-tRNA(Phe) + 34 Pro-tRNA(Pro) + 49 Ser-tRNA(Ser) + 41 Thr-tRNA(Thr) + 31 Asp-tRNA(Asp) + 24 s_0428 + 33 s_0748 -> 3038 H+ + 1519 ADP + 3038 phosphate + 1519 GDP + 42 tRNA(Val), cytoplasmic + 56 tRNA(Ile), cytoplasmic + 91 tRNA(Leu), cytoplasmic + 21 tRNA(Trp), cytoplasmic + 16 tRNA(Met), cytoplasmic + 14 tRNA(Cys), cytoplasmic + 29 tRNA(His), cytoplasmic + 42 tRNA(Tyr), cytoplasmic + 28 tRNA(Ala), cytoplasmic + 45 tRNA(Asn), cytoplasmic + 18 tRNA(Gln), cytoplasmic + 48 tRNA(Gly), cytoplasmic + 49 tRNA(Lys), cytoplasmic + 48 tRNA(Phe), cytoplasmic + 34 tRNA(Pro), cytoplasmic + 49 tRNA(Ser), cytoplasmic + 41 tRNA(Thr), cytoplasmic + 31 tRNA(Asp), cytoplasmic + KLMA 40257 peptide + 24 s_1583 + 33 s_1591 | cytoplasm | - | - | -
r_KLMA_40259_peptide_translation | 1169 ATP + 2338 H2O + 1169 GTP + 35 Val-tRNA(Val) + 39 Ile-tRNA(Ile) + 40 Leu-tRNA(Leu) + 3 Trp-tRNA(Trp) + 25 Met-tRNA(Met) + 10 Cys-tRNA(Cys) + 10 His-tRNA(His) + 20 Tyr-tRNA(Tyr) + 47 Ala-tRNA(Ala) + 23 Asn-tRNA(Asn) + 15 Gln-tRNA(Gln) + 66 Gly-tRNA(Gly) + 40 Lys-tRNA(Lys) + 18 Phe-tRNA(Phe) + 30 Pro-tRNA(Pro) + 48 Ser-tRNA(Ser) + 34 Thr-tRNA(Thr) + 30 Asp-tRNA(Asp) + 20 s_0428 + 31 s_0748 -> 2338 H+ + 1169 ADP + 2338 phosphate + 1169 GDP + 35 tRNA(Val), cytoplasmic + 39 tRNA(Ile), cytoplasmic + 40 tRNA(Leu), cytoplasmic + 3 tRNA(Trp), cytoplasmic + 25 tRNA(Met), cytoplasmic + 10 tRNA(Cys), cytoplasmic + 10 tRNA(His), cytoplasmic + 20 tRNA(Tyr), cytoplasmic + 47 tRNA(Ala), cytoplasmic + 23 tRNA(Asn), cytoplasmic + 15 tRNA(Gln), cytoplasmic + 66 tRNA(Gly), cytoplasmic + 40 tRNA(Lys), cytoplasmic + 18 tRNA(Phe), cytoplasmic + 30 tRNA(Pro), cytoplasmic + 48 tRNA(Ser), cytoplasmic + 34 tRNA(Thr), cytoplasmic + 30 tRNA(Asp), cytoplasmic + KLMA 40259 peptide + 20 s_1583 + 31 s_1591 | cytoplasm | - | - | -
r_KLMA_40266_peptide_translation | 1581 ATP + 3162 H2O + 1581 GTP + 40 Val-tRNA(Val) + 55 Ile-tRNA(Ile) + 82 Leu-tRNA(Leu) + 19 Trp-tRNA(Trp) + 19 Met-tRNA(Met) + 17 Cys-tRNA(Cys) + 21 His-tRNA(His) + 38 Tyr-tRNA(Tyr) + 42 Ala-tRNA(Ala) + 45 Asn-tRNA(Asn) + 24 Gln-tRNA(Gln) + 40 Gly-tRNA(Gly) + 56 Lys-tRNA(Lys) + 37 Phe-tRNA(Phe) + 32 Pro-tRNA(Pro) + 64 Ser-tRNA(Ser) + 39 Thr-tRNA(Thr) + 45 Asp-tRNA(Asp) + 36 s_0428 + 39 s_0748 -> 3162 H+ + 1581 ADP + 3162 phosphate + 1581 GDP + 40 tRNA(Val), cytoplasmic + 55 tRNA(Ile), cytoplasmic + 82 tRNA(Leu), cytoplasmic + 19 tRNA(Trp), cytoplasmic + 19 tRNA(Met), cytoplasmic + 17 tRNA(Cys), cytoplasmic + 21 tRNA(His), cytoplasmic + 38 tRNA(Tyr), cytoplasmic + 42 tRNA(Ala), cytoplasmic + 45 tRNA(Asn), cytoplasmic + 24 tRNA(Gln), cytoplasmic + 40 tRNA(Gly), cytoplasmic + 56 tRNA(Lys), cytoplasmic + 37 tRNA(Phe), cytoplasmic + 32 tRNA(Pro), cytoplasmic + 64 tRNA(Ser), cytoplasmic + 39 tRNA(Thr), cytoplasmic + 45 tRNA(Asp), cytoplasmic + KLMA 40266 peptide + 36 s_1583 + 39 s_1591 | cytoplasm | - | - | -
r_KLMA_40267_peptide_translation | 953 ATP + 1906 H2O + 953 GTP + 21 Val-tRNA(Val) + 28 Ile-tRNA(Ile) + 43 Leu-tRNA(Leu) + 11 Trp-tRNA(Trp) + 14 Met-tRNA(Met) + 3 Cys-tRNA(Cys) + 6 His-tRNA(His) + 17 Tyr-tRNA(Tyr) + 19 Ala-tRNA(Ala) + 31 Asn-tRNA(Asn) + 20 Gln-tRNA(Gln) + 20 Gly-tRNA(Gly) + 36 Lys-tRNA(Lys) + 27 Phe-tRNA(Phe) + 30 Pro-tRNA(Pro) + 35 Ser-tRNA(Ser) + 27 Thr-tRNA(Thr) + 43 Asp-tRNA(Asp) + 21 s_0428 + 24 s_0748 -> 1906 H+ + 953 ADP + 1906 phosphate + 953 GDP + 21 tRNA(Val), cytoplasmic + 28 tRNA(Ile), cytoplasmic + 43 tRNA(Leu), cytoplasmic + 11 tRNA(Trp), cytoplasmic + 14 tRNA(Met), cytoplasmic + 3 tRNA(Cys), cytoplasmic + 6 tRNA(His), cytoplasmic + 17 tRNA(Tyr), cytoplasmic + 19 tRNA(Ala), cytoplasmic + 31 tRNA(Asn), cytoplasmic + 20 tRNA(Gln), cytoplasmic + 20 tRNA(Gly), cytoplasmic + 36 tRNA(Lys), cytoplasmic + 27 tRNA(Phe), cytoplasmic + 30 tRNA(Pro), cytoplasmic + 35 tRNA(Ser), cytoplasmic + 27 tRNA(Thr), cytoplasmic + 43 tRNA(Asp), cytoplasmic + KLMA 40267 peptide + 21 s_1583 + 24 s_1591 | cytoplasm | - | - | -
r_KLMA_40268_peptide_translation | 435 ATP + 870 H2O + 435 GTP + 15 Val-tRNA(Val) + 14 Ile-tRNA(Ile) + 20 Leu-tRNA(Leu) + 5 Trp-tRNA(Trp) + 5 Met-tRNA(Met) + 3 Cys-tRNA(Cys) + 7 His-tRNA(His) + 7 Tyr-tRNA(Tyr) + 14 Ala-tRNA(Ala) + 11 Asn-tRNA(Asn) + 7 Gln-tRNA(Gln) + 10 Gly-tRNA(Gly) + 17 Lys-tRNA(Lys) + 8 Phe-tRNA(Phe) + 11 Pro-tRNA(Pro) + 13 Ser-tRNA(Ser) + 11 Thr-tRNA(Thr) + 19 Asp-tRNA(Asp) + 6 s_0428 + 14 s_0748 -> 870 H+ + 435 ADP + 870 phosphate + 435 GDP + 15 tRNA(Val), cytoplasmic + 14 tRNA(Ile), cytoplasmic + 20 tRNA(Leu), cytoplasmic + 5 tRNA(Trp), cytoplasmic + 5 tRNA(Met), cytoplasmic + 3 tRNA(Cys), cytoplasmic + 7 tRNA(His), cytoplasmic + 7 tRNA(Tyr), cytoplasmic + 14 tRNA(Ala), cytoplasmic + 11 tRNA(Asn), cytoplasmic + 7 tRNA(Gln), cytoplasmic + 10 tRNA(Gly), cytoplasmic + 17 tRNA(Lys), cytoplasmic + 8 tRNA(Phe), cytoplasmic + 11 tRNA(Pro), cytoplasmic + 13 tRNA(Ser), cytoplasmic + 11 tRNA(Thr), cytoplasmic + 19 tRNA(Asp), cytoplasmic + KLMA 40268 peptide + 6 s_1583 + 14 s_1591 | cytoplasm | - | - | -
r_KLMA_40290_peptide_translation | 601 ATP + 1202 H2O + 601 GTP + 21 Val-tRNA(Val) + 19 Ile-tRNA(Ile) + 33 Leu-tRNA(Leu) + 4 Trp-tRNA(Trp) + 7 Met-tRNA(Met) + 6 Cys-tRNA(Cys) + 6 His-tRNA(His) + 13 Tyr-tRNA(Tyr) + 18 Ala-tRNA(Ala) + 6 Asn-tRNA(Asn) + 10 Gln-tRNA(Gln) + 17 Gly-tRNA(Gly) + 18 Lys-tRNA(Lys) + 11 Phe-tRNA(Phe) + 10 Pro-tRNA(Pro) + 17 Ser-tRNA(Ser) + 18 Thr-tRNA(Thr) + 18 Asp-tRNA(Asp) + 14 s_0428 + 34 s_0748 -> 1202 H+ + 601 ADP + 1202 phosphate + 601 GDP + 21 tRNA(Val), cytoplasmic + 19 tRNA(Ile), cytoplasmic + 33 tRNA(Leu), cytoplasmic + 4 tRNA(Trp), cytoplasmic + 7 tRNA(Met), cytoplasmic + 6 tRNA(Cys), cytoplasmic + 6 tRNA(His), cytoplasmic + 13 tRNA(Tyr), cytoplasmic + 18 tRNA(Ala), cytoplasmic + 6 tRNA(Asn), cytoplasmic + 10 tRNA(Gln), cytoplasmic + 17 tRNA(Gly), cytoplasmic + 18 tRNA(Lys), cytoplasmic + 11 tRNA(Phe), cytoplasmic + 10 tRNA(Pro), cytoplasmic + 17 tRNA(Ser), cytoplasmic + 18 tRNA(Thr), cytoplasmic + 18 tRNA(Asp), cytoplasmic + KLMA 40290 peptide + 14 s_1583 + 34 s_1591 | cytoplasm | - | - | -